tarmodel2 (hongzhonglu/AlphaGEM): Folate biosynthesis
Organism: an organism or community that the file does not name
15 reactions and 11 genes.

1. 4-amino-4-deoxychorismate synthase, EC 2.6.1.85
   chorismate + L-glutamine -> 4-amino-4-deoxychorismate + L-glutamate  (cytosol)
   Genes: A0A1D8PMB0

2. 4-aminobenzoate synthase, EC 4.1.3.38
   4-amino-4-deoxychorismate -> 4-aminobenzoate + H+ + pyruvate  (cytosol)
   Genes: Q5A0H4

3. dihydrofolate synthase, EC 6.3.2.12
   7,8-dihydropteroate + ATP + L-glutamate -> ADP + dihydrofolic acid + H+ + phosphate  (cytosol)
   Genes: A0A1D8PQV5
   Evidence: PMID 11731153
   Note: MetaNetX ID curated (PR #220)

4. dihydrofolate reductase, EC 1.5.1.3
   dihydrofolic acid + H+ + NADPH -> NADP(+) + THF  (cytosol)
   Genes: Q5A5E0

5. tetrahydrofolate:L-glutamate gamma-ligase (ADP-forming), EC 6.3.2.17
   ATP + L-glutamate + THF <-> 5,6,7,8-tetrahydrofolyl-L-glutamic acid + ADP + H+ + phosphate  (cytosol)
   Genes: A0A1D8PQV5 or A0A1D8PH56
   Evidence: PMID 10799479, 21190580
   Note: MetaNetX ID curated (PR #220)

6. dihydrofolate reductase, EC 1.5.1.3
   dihydrofolic acid + H+ + NADPH -> NADP(+) + THF  (mitochondrion)
   Genes: Q5A5E0

7. dihydroneopterin aldolase, EC 2.5.1.15, 2.7.6.3, 4.1.2.25
   7,8-dihydroneopterin -> 2-amino-6-(hydroxymethyl)-7,8-dihydropteridin-4-ol + glycolaldehyde  (mitochondrion)
   Genes: A0A1D8PN03

8. 2-amino-4-hydroxy-6-hydroxymethyldihydropteridine diphosphokinase, EC 2.5.1.15, 2.7.6.3, 4.1.2.25
   2-amino-6-(hydroxymethyl)-7,8-dihydropteridin-4-ol + ATP -> (2-amino-4-hydroxy-7,8-dihydropteridin-6-yl)methyl trihydrogen diphosphate + AMP + H+  (mitochondrion)
   Genes: A0A1D8PN03

9. dihydropteroate synthase, EC 2.5.1.15, 2.7.6.3, 4.1.2.25
   (2-amino-4-hydroxy-7,8-dihydropteridin-6-yl)methyl trihydrogen diphosphate + 4-aminobenzoate -> 7,8-dihydropteroate + diphosphate  (mitochondrion)
   Genes: A0A1D8PN03
   Note: MetaNetX ID curated (PR #220)

10. dihydropteroate synthase, EC 2.5.1.15, 2.7.6.3, 4.1.2.25
   2-amino-6-(hydroxymethyl)-7,8-dihydropteridin-4-ol + 4-aminobenzoate -> 7,8-dihydropteroate + H2O  (mitochondrion)
   Genes: A0A1D8PN03
   Note: MetaNetX ID curated (PR #220)

11. GTP cyclohydrolase I, EC 3.5.4.16
   GTP + H2O -> 7,8-dihydroneopterin 3'-triphosphate + formate + H+  (cytosol)
   Genes: A0A1D8PP19

12. alkaline phosphatase (dihydroneopterin), EC 3.1.3.1, 3.1.3.54, 3.1.7.6
   7,8-dihydroneopterin 3'-triphosphate + 3 H2O -> 7,8-dihydroneopterin + 2 H+ + 3 phosphate  (cytosol)
   Genes: Q5APN0 or A0A1D8PEV2
   Note: MetaNetX ID curated (PR #220)

13. dihydroneopterin triphosphate pyrophosphatase
   7,8-dihydroneopterin 3'-triphosphate + H2O -> 7,8-dihydroneopterin 3'-phosphate + diphosphate + H+  (cytosol)

14. dihydroneopterin monophosphate dephosphorylase, EC 3.6.-.-
   7,8-dihydroneopterin 3'-phosphate + H2O -> 7,8-dihydroneopterin + phosphate  (cytosol)
   Genes: P0CB54
   Note: MetaNetX ID curated (PR #220)

15. 4a-hydroxytetrahydrobiopterin hydro-lyase, EC 4.2.1.96
   4a-Hydroxytetrahydrobiopterin <-> H2O + Dihydrobiopterin  (mitochondrion)
   Genes: Q5ACY8
   Note: added after new annotation (PR #142) | MetaNetX ID curated (PR #220)

Genes: A0A1D8PN03, A0A1D8PMB0, Q5A0H4, Q5APN0, A0A1D8PEV2, Q5A5E0, A0A1D8PQV5, P0CB54, A0A1D8PP19, A0A1D8PH56, Q5ACY8